One subsystem of 1170318.3 (emmamglass/PATHGENN), a genome-scale metabolic model of Cutibacterium avidum 44067: 11 reactions and 7 genes.
The model file names no subsystems; reactions are grouped by the subsystem or pathway that their identifiers have in BiGG, VMH, KEGG or MetaCyc, so a group may be only a fragment of its pathway.
Identifiers like pra:PALO_09275 are KEGG genes, often of other species, which seem to stand in for this genome's matching genes.

reaction | equation | compartment | EC | gene rule | PMID
Adrenaline Oxidase | L-Adrenaline + H2O + O2 -> 3,4-Dihydroxymandelaldehyde + H2O2 + Methanamine | cytosol | 1.4.3.4 | pra:PALO_09275 | -
3,4-Dihydroxyphenylglycolaldehyde Reductase | NADH + H+ + 3,4-Dihydroxymandelaldehyde <-> 3,4-Dihydroxyphenylethyleneglycol + NAD | cytosol | 1.1.1.1 | bsm:BSM4216_0410 or reh:H16_B1699 or wei:EQG49_11970 or lbj:LBJ_2359 | -
Normetanephrine Oxidase | L-Normetanephrine + H2O + O2 -> 3-Methoxy-4-hydroxyphenylglycolaldehyde + NH3 + H2O2 | cytosol | 1.4.3.4 | pra:PALO_09275 | -
4-(2-Aminoethyl)-1,2-benzenediol:oxygen | Dopamine + H2O + O2 -> Protocatechuatealdehyde + NH3 + H2O2 | cytosol | 1.4.3.21, 1.4.3.4, 1.4.3.6 | pra:PALO_09275 | -
Tyramine:oxygen oxidoreductase(deaminating)(flavin-containing) | Tyramine + H2O + O2 -> 4-Hydroxyphenylacetaldehyde + NH3 + H2O2 | cytosol | 1.4.3.21, 1.4.3.4, 1.4.3.6 | pra:PALO_09275 | -
Metanephrine Oxidase | L-Metanephrine + H2O + O2 -> H2O2 + Methanamine + 3-Methoxy-4-hydroxyphenylglycolaldehyde | cytosol | 1.4.3.4 | pra:PALO_09275 | -
3-Methoxytyramine:Oxygen Oxidoreductase (Deaminating) (Copper-Containing) | 3-Methoxytyramine + H2O + O2 -> 3-Methoxy-4-hydroxyphenylacetaldehyde + NH3 + H2O2 | cytosol | 1.4.3.4 | pra:PALO_09275 | -
Noradrenaline Oxidase | Arterenol + H2O + O2 -> NH3 + H2O2 + 3,4-Dihydroxymandelaldehyde | cytosol | 1.4.3.4 | pra:PALO_09275 | -
5-Oxopent-3-ene-1,2,5-tricarboxylate carboxy-lyase | 5-Carboxy-2-oxohept-3-enedioate + H+ -> 2-Hydroxyhepta-2,4-dienedioate + CO2 | cytosol | 4.1.1.68 | say:TPY_2464 | -
rxn02885 | 2-Oxohept-3-enedioate <-> 2-Hydroxyhepta-2,4-dienedioate | cytosol | 5.3.2.M1, 5.3.3.- | say:TPY_2464 | -
3-Maleylpyruvate cis-trans-isomerase | Maleylpyruvate <-> 3-Fumarylpyruvate | cytosol | 5.2.1.2, 5.2.1.4 | pra:PALO_06855 | -

Subsystem: Tyrosine metabolism